One subsystem of AGORA2 Stenotrophomonas maltophilia EPM1, a genome-scale metabolic model of Stenotrophomonas maltophilia EPM1, version 2.01: 3 reactions and 17 genes.

1. Superoxide Dismutase, EC 1.15.1.1
   2 H+ + 2 superoxide → Hydrogen peroxide + O2  (cytosol)
   Genes: (EPM1_RS06825 or EPM1_RS08450 or WP_005413708.1) or EPM1_RS13535 or (WP_005411864.1 or EPM1_RS19825) or EPM1_RS19830

2. hydrogen peroxide reductase (thioredoxin), EC 1.11.1.7
   Hydrogen peroxide + Reduced thioredoxin → 2 H2O + Oxidized thioredoxin  (cytosol)
   Genes: EPM1_RS02025 or EPM1_RS17005 or EPM1_RS08395 or EPM1_RS08920 or WP_005412328.1 or WP_005413803.1

3. Hydrogen-Peroxide:Hydrogen-Peroxide Oxidoreductase Ec:1.11.1.6
   2 Hydrogen peroxide → 2 H2O + O2  (cytosol)
   Genes: (EPM1_RS05330 or WP_005408605.1 or EPM1_RS19120 or EPM1_RS14610) or (EPM1_RS05330 or WP_005408605.1 or EPM1_RS14610 or EPM1_RS19120)

Subsystem: ROS detoxification